AGORA2 Aeromonas media WS: Valine, leucine, and isoleucine metabolism
Organism: Aeromonas media WS
44 reactions and 42 genes.

- 2-methylbutanoyl-CoA(4-) + dihydrolipoamide <=> S-(2-Methylbutanoyl)-dihydrolipoamide + CoA in the cytosol. (S)-2-methylbutanoyl-CoA:enzyme N6-(dihydrolipoyl)lysine S-(2-methylbutanoyl)transferase (EC 2.3.1.168), encoded by g.239700.CDS.3608.
- dihydrolipoamide + Isovaleryl-CoA <=> S-(2-Methylbutanoyl)-dihydrolipoamide + CoA in the cytosol. 3-methylbutanoyl-CoA:enzyme N6-(dihydrolipoyl)lysine (EC 2.3.1.168), encoded by g.239700.CDS.3608.
- 2-Methyl-1-hydroxybutyl-TPP + lipoamide <=> S-(2-Methylbutanoyl)-dihydrolipoamide + Thiamine diphosphate in the cytosol. LPAMMBT2 (EC 1.2.4.4), encoded by g.239700.CDS.2909 and g.239700.CDS.3798.
- 3-methyl-2-oxobutanoate + H+ + Thiamine diphosphate => 2-Methyl-1-hydroxypropyl-TPP + CO2 in the cytosol. Branched-chain alpha-keto acid dehydrogenase, E1 component, beta subunit (EC 1.2.4.4), encoded by g.239700.CDS.3798 and g.239700.CDS.2909.
- 2-Methyl-1-hydroxypropyl-TPP + lipoamide <=> S-(2-Methylpropanoyl)-dihydrolipoamide + Thiamine diphosphate in the cytosol. LPAMMPT (EC 1.2.4.4), encoded by g.239700.CDS.3798 and g.239700.CDS.2909.
- dihydrolipoamide + isobutyryl-CoA(4-) <=> S-(2-Methylpropanoyl)-dihydrolipoamide + CoA in the cytosol. 2-methylpropanoyl-coa[c]:enzyme N6-(dihydrolipoyl)lysine (EC 2.3.1.168), encoded by g.239700.CDS.3608.
- 3-methyl-2-oxopentanoate + H+ + Thiamine diphosphate => 2-Methyl-1-hydroxybutyl-TPP + CO2 in the cytosol. 3 methyl 2 oxopentanoate decarboxylase (EC 1.2.4.4), encoded by g.239700.CDS.2909 and g.239700.CDS.3798.
- 4-methyl-2-oxopentanoate + H+ + Thiamine diphosphate => 3-Methyl-1-hydroxybutyl-TPP + CO2 in the cytosol. 4-methyl-2-oxopentanoate decarboxylase (EC 1.2.4.4), encoded by g.239700.CDS.2909 and g.239700.CDS.3798.
- 3-Methyl-1-hydroxybutyl-TPP + lipoamide <=> S-(3-Methylbutanoyl)-dihydrolipoamide + Thiamine diphosphate in the cytosol. LPAMMBT (EC 1.2.4.4), encoded by g.239700.CDS.2909 and g.239700.CDS.3798.
- 2-Oxobutanoate + Hydroxy ethyl Thiamin diphosphate <=> (S)-2-Aceto-2-hydroxybutanoate + Thiamine diphosphate in the cytosol. (S)-2-Aceto-2-hydroxybutanoate pyruvate-lyase (carboxylating) (EC 2.2.1.6), encoded by 1208104.3.100_6.peg or 1208104.3.160_7.peg or 1208104.3.161_6.peg or 1208104.3.99_7.peg.
- (S)-2-Aceto-2-hydroxybutanoate <=> (R)-3-Hydroxy-3-methyl-2-oxopentanoate in the cytosol. (S)-2-Aceto-2-hydroxybutanoate isomerase (EC 1.1.1.86, 5.4.99.3), encoded by g.239700.CDS.1579 or g.239700.CDS.1579.
- (R)-2,3-Dihydroxy-3-methylpentanoate + NADP+ <=> (R)-3-Hydroxy-3-methyl-2-oxopentanoate + H+ + NADPH in the cytosol. (R)-2,3-Dihydroxy-3-methylpentanoate:NADP+ oxidoreductase (EC 1.1.1.86), encoded by g.239700.CDS.1579 or g.239700.CDS.1579.
- (S)-2-Aceto-2-hydroxybutanoate + H+ + NADPH <=> (R)-2,3-Dihydroxy-3-methylpentanoate + NADP+ in the cytosol. ketol-acid reductoisomerase (2-Acetolactate) (EC 1.1.1.86), encoded by 1208104.3.138.peg.
- (R)-2,3-Dihydroxy-3-methylpentanoate => 3-methyl-2-oxopentanoate + H2O in the cytosol. Dihydroxy-acid dehydratase (2,3-dihydroxy-3-methylpentanoate) (EC 4.2.1.9), encoded by 1208104.3.97.peg.
- 2-Oxoglutarate + L-isoleucine <=> 3-methyl-2-oxopentanoate + L-glutamate in the cytosol. Isoleucine Transaminase (EC 2.6.1.42), encoded by 1208104.3.98_18.peg.
- 2-Oxoglutarate + L-leucine <=> 4-methyl-2-oxopentanoate + L-glutamate in the cytosol. Leucine Transaminase (EC 2.6.1.42, 2.6.1.6, 2.6.1.67), encoded by 1208104.3.98_18.peg.
- 2-Oxoglutarate + L-valine <=> 3-methyl-2-oxobutanoate + L-glutamate in the cytosol. Valine Transaminase (EC 2.6.1.42, 2.6.1.6), encoded by 1208104.3.98_18.peg.
- 3-Carboxy-3-hydroxy-4-methylpentanoate + CoA + H+ <=> 3-methyl-2-oxobutanoate + Acetyl-CoA + H2O in the cytosol. 3-methyl-2-oxobutanoate synthase (EC 2.3.3.13, 4.1.3.12), encoded by 1208104.3.166.peg or 1208104.3.1919.peg.
- Pyruvate + L-valine <=> 3-methyl-2-oxobutanoate + L-alanine in the cytosol. Valine-pyruvate aminotransferase, reversible (EC 2.6.1.66), encoded by 1208104.3.1158.peg.
- H+ + Pyruvate + Thiamine diphosphate => CO2 + Hydroxy ethyl Thiamin diphosphate in the cytosol. pyruvatethiamin diphosphate acetaldehydetransferase (EC 2.2.1.6), encoded by ((g.239700.CDS.1448 or g.239700.CDS.1533) and (g.239700.CDS.1146 or g.239700.CDS.1554)) or g.239700.CDS.263.
- (S)-2-Acetolactate + Thiamine diphosphate <=> Hydroxy ethyl Thiamin diphosphate + Pyruvate in the cytosol. 2-Acetolactate pyruvate-lyase (carboxylating) (EC 2.2.1.6), encoded by 1208104.3.100_6.peg or 1208104.3.160_7.peg or 1208104.3.161_6.peg or 1208104.3.99_7.peg.
- S-Acetyldihydrolipoamide + Thiamine diphosphate => Hydroxy ethyl Thiamin diphosphate + lipoamide in the cytosol. Lipoamide synthase (EC 1.2.4.1), encoded by g.239700.CDS.263.
- 2-methylbutanoyl-CoA(4-) + FAD <=> 2-methylcrotonoyl-CoA(4-) + FADH2 in the cytosol. (S)-2-methylbutanoyl-coa[c]:acceptor 2,3-oxidoreductase (EC 1.3.8.1, 1.3.8.7, 1.3.99.12), encoded by g.239700.CDS.2327.
- (S)-3-Hydroxyisobutyryl-CoA + H2O => 3-hydroxy-2-methylpropanoate + CoA + H+ in the cytosol. 3-hydroxyisobutyryl-CoA hydrolase (EC 3.1.2.4), encoded by (g.239700.CDS.4121 or g.239700.CDS.2356 or g.239700.CDS.2445) or (g.239700.CDS.4121 or g.239700.CDS.2356 or g.239700.CDS.2445).
- 3-hydroxy-2-methylpropanoate + NAD+ => 2-methyl-3-oxopropanoate + H+ + NADH in the cytosol. 3 hydroxyisobutyrate dehydrogenase (EC 1.1.1.31), encoded by g.239700.CDS.2462 or (g.239700.CDS.3324 or g.239700.CDS.0) or g.239700.CDS.2462.
- 2-methyl-3-oxopropanoate + CoA + NAD+ => CO2 + NADH + Propanoyl-CoA in the cytosol. methylmalonate-semialdehyde dehydrogenase (EC 1.2.1.27), encoded by g.239700.CDS.1952 or g.239700.CDS.1910.
- 2 2-methylbutanoyl-CoA(4-) + O2 => 2 2-methylcrotonoyl-CoA(4-) + 2 H2O in the cytosol. (S)-2-methylbutanoyl-CoA:oxygen 2,3-oxidoreductase (EC 1.3.8.1), encoded by g.239700.CDS.3714 or g.239700.CDS.1928.
- FAD + Isovaleryl-CoA <=> 3-methylbut-2-enoyl-CoA(4-) + FADH2 in the cytosol. 3-Methylbutanoyl-CoA:(acceptor) 2,3-oxidoreductase (EC 1.3.8.4), encoded by g.239700.CDS.2096.
- 3-methylbut-2-enoyl-CoA(4-) + ATP + Bicarbonate <=> trans-3-methylglutaconyl-CoA(5-) + ADP + H+ + phosphate in the cytosol. Methylcrotonyl-CoA carboxylase (EC 6.4.1.4), encoded by g.239700.CDS.2671 or (g.239700.CDS.2227 and unknown gene).
- Hydroxymethylglutaryl-CoA <=> trans-3-methylglutaconyl-CoA(5-) + H2O in the cytosol. (S)-3-Hydroxy-3-methylglutaryl-CoA hydro-lyase (EC 4.2.1.18), encoded by g.239700.CDS.2350 or g.239700.CDS.2350.
- 2 isobutyryl-CoA(4-) + O2 => 2 2-Methylprop-2-enoyl-CoA + 2 H2O in the cytosol. acyl-CoA dehydrogenase (Isobutiryl-CoA) (EC 1.3.8.1), encoded by g.239700.CDS.3714 or g.239700.CDS.1928.
- FAD + isobutyryl-CoA(4-) <=> 2-Methylprop-2-enoyl-CoA + FADH2 in the cytosol. 2-Methylpropanoyl-coa[c]:(acceptor) 2,3-oxidoreductase (EC 1.3.8.1, 1.3.8.7, 1.3.99.12), encoded by g.239700.CDS.2327.
- (R)-2,3-Dihydroxy-3-methylbutanoate => 3-methyl-2-oxobutanoate + H2O in the cytosol. dihydroxy-acid dehydratase (2,3-dihydroxy-3-methylbutanoate) (EC 4.2.1.9), encoded by 1208104.3.97.peg.
- D-erythro-3-Methylmalate + NAD+ => 2-Oxobutanoate + CO2 + NADH in the cytosol. (2R,3S)-3-methylmalate:NAD+ oxidoreductase, encoded by 1208104.3.167.peg.
- 3-Carboxy-2-hydroxy-4-methylpentanoate + NAD+ <=> 3-Carboxy-4-methyl-2-oxopentanoate + H+ + NADH in the cytosol. 3-isopropylmalate dehydrogenase (EC 1.1.1.85), encoded by 1208104.3.167.peg.
- 3-Carboxy-4-methyl-2-oxopentanoate + H+ => 4-methyl-2-oxopentanoate + CO2 in the cytosol. 2-Oxo-4-methyl-3-carboxypentanoate decarboxylation (EC 1.1.1.85), no gene assigned.
- 3-Carboxy-2-hydroxy-4-methylpentanoate <=> 2-Isopropylmaleate + H2O in the cytosol. 3-isopropylmalate dehydratase (EC 4.2.1.33), encoded by 1208104.3.168_15.peg or 1208104.3.169_16.peg.
- 2-Isopropylmaleate + H2O <=> 3-Carboxy-3-hydroxy-4-methylpentanoate in the cytosol. 2-isopropylmalate hydratase (EC 4.2.1.33), encoded by 1208104.3.168_15.peg or 1208104.3.169_16.peg.
- (R)-2,3-Dihydroxy-3-methylbutanoate + NADP+ <=> (S)-2-Acetolactate + H+ + NADPH in the cytosol. ketol-acid reductoisomerase (2,3-dihydroxy-3-methylbutanoate) (EC 1.1.1.86), encoded by 1208104.3.138.peg.
- (S)-2-Acetolactate <=> 2-Oxo-3-hydroxyisovalerate in the cytosol. (S)-2-Acetolactate isomerase (EC 5.4.99.3, 1.1.1.86), encoded by 1208104.3.138.peg.
- (R)-2,3-Dihydroxy-3-methylbutanoate + NADP+ <=> 2-Oxo-3-hydroxyisovalerate + H+ + NADPH in the cytosol. ketol-acid reductoisomerase (2,3-dihydroxy-3-methylbutanoate) (EC 1.1.1.86), encoded by 1208104.3.138.peg.
- 2-methylacetoacetyl-CoA(4-) + CoA => Acetyl-CoA + Propanoyl-CoA in the cytosol. 2-Methylacetyl-CoA thiolase (EC 2.3.1.16), encoded by g.239700.CDS.26 or (g.239700.CDS.3020 or g.239700.CDS.809).
- CoA + 3-oxopropanoate + NAD+ => Acetyl-CoA + CO2 + NADH in the cytosol. methylmalonate-semialdehyde dehydrogenase (malonic semialdehyde) (EC 1.2.1.27), encoded by g.239700.CDS.1952 or g.239700.CDS.1910.
- Acetoacetate + Succinyl-CoA => Acetoacetyl-CoA + Succinate in the cytosol. 3-oxoacid CoA-transferase (Succinyl-CoA: acetoacetate) (EC 2.8.3.5), encoded by g.239700.CDS.1389 or g.239700.CDS.1408.